AGORA2 Escherichia coli KTE124: Glutathione metabolism
Organism: Escherichia coli KTE124
12 reactions and 24 genes.

1. Alanyl Aminopeptidase (Cys-Gly), EC 3.4.11.1, 3.4.11.2, 3.4.11.23, 3.4.13.-, 3.4.13.18
   L-cysteinylglycine + H2O → L-cysteine + Glycine  (cytosol)
   Genes: (WP_001018194.1 or WIM_RS22260) or WIM_RS01255 or WIM_RS10875 or WIM_RS18785 or WIM_RS21915 or WIM_RS19290 or (WP_000133524.1 or WIM_RS10285) or (WIM_RS23475 or WIM_RS19290)

2. Gamma-Glutamylcysteine Synthetase, EC 6.3.2.2
   ATP + L-cysteine + L-glutamate → ADP + gamma-L-Glutamyl-L-cysteine + H+ + phosphate  (cytosol)
   Genes: WIM_RS09660 or WP_001130647.1 or WP_000611804.1

3. Glutathione Synthetase, EC 6.3.2.3
   ATP + gamma-L-Glutamyl-L-cysteine + Glycine → ADP + Reduced glutathione + H+ + phosphate  (cytosol)
   Genes: WIM_RS08370 or WP_000593261.1

4. Glutathione: 15-HPETE oxidoreductase
   15(S)-HPETE(1-) + 2 Reduced glutathione ⇌ Oxidized glutathione + H2O + (15S)-15-Hydroxy-5,8,11-cis-13-trans-eicosatetraenoate  (cytosol)
   Genes: WIM_RS14680 or WP_001154183.1

5. glutathione disulfide reductase, EC 1.8.1.7
   2 Reduced glutathione + NADP+ ⇌ Oxidized glutathione + H+ + NADPH  (cytosol)
   Genes: WIM_RS05420

6. Glutathione Peroxidase, EC 1.11.1.9
   2 Reduced glutathione + Hydrogen peroxide → Oxidized glutathione + 2 H2O  (cytosol)
   Genes: (WIM_RS14680 or WP_001154183.1) or (WIM_RS14680 or WP_001154183.1)

7. Glutathione:poly(4-glutamyl-cysteinyl)glycine 4-glutamylcysteinyltransferase
   (gamma-Glutamylcysteine)n-glycine + Reduced glutathione ⇌ [Glu(-Cys)]n+1-Gly + Glycine  (cytosol)
   Genes: WP_000595128.1

8. 5-Oxoproline Amidohydrolase (ATP-Hydrolysing) (Ir), EC 3.5.2.9
   5-oxoprolinate + ATP + 2 H2O → ADP + L-glutamate + H+ + phosphate  (cytosol)
   Genes: WIM_RS08415 or WP_000105562.1

9. (5-Glutamyl)-peptide:amino-acid 5-glutamyltransferase, EC 2.3.2.2
   L-3-Cyanoalanine + L-glutamate + H+ ⇌ gamma-Glutamyl-beta-cyanoalanine + H2O  (cytosol)
   Genes: WIM_RS05690

10. (5-Glutamyl)-peptide:amino-acid 5-glutamyltransferase, EC 2.3.2.2
   L-3-Cyanoalanine + L-glutamate + 2 H+ → gamma-Glutamyl-3-aminopropiononitrile + CO2 + H2O  (cytosol)
   Genes: WIM_RS05690

11. Gamma-glutamyltransferase, EC 2.3.2.2
   L-cysteinylglycine + L-glutamate → Reduced glutathione + H2O  (cytosol)
   Genes: WIM_RS05690

12. trypanothione:hydroperoxide oxidoreductase
   N1,N8-Bis(glutathionyl)spermidine + Hydroperoxide ⇌ H2O + ROH + Trypanothione disulfide  (cytosol)
   Genes: WP_001068682.1 or WP_000152307.1